One subsystem of AGORA2 Helicobacter pylori 908, a genome-scale metabolic model of Helicobacter pylori 908, version 2.01: 6 reactions and 9 genes.
Reactions are grouped by the subsystem they have in other AGORA2 strains.

1. hydroxyethylthiazole kinase, EC 2.7.1.50
   4-Methyl-5-(2-hydroxyethyl)-thiazole + ATP → 4-Methyl-5-(2-phosphoethyl)-thiazole + ADP + proton  (cytoplasm)
   Genes: WP_014534030.1 or HP908_RS04030
   MetaNetX MNXR2946

2. thiamine-phosphate diphosphorylase, EC 2.5.1.3
   2-Methyl-4-amino-5-hydroxymethylpyrimidine diphosphate + 4-Methyl-5-(2-phosphoethyl)-thiazole + proton → Diphosphate + Thiamin monophosphate  (cytoplasm)
   Genes: HP908_RS04020
   MetaNetX MNXR55960

3. hydroxymethylpyrimidine kinase (ATP), EC 2.7.1.49
   4-Amino-5-hydroxymethyl-2-methylpyrimidine + ATP → 4-Amino-2-methyl-5-phosphomethylpyrimidine + ADP + proton  (cytoplasm)
   Genes: HP908_RS04025
   MetaNetX MNXR2985

4. phosphomethylpyrimidine kinase, EC 2.7.4.7
   4-Amino-2-methyl-5-phosphomethylpyrimidine + ATP → 2-Methyl-4-amino-5-hydroxymethylpyrimidine diphosphate + ADP  (cytoplasm)
   Genes: HP908_RS04025
   MetaNetX MNXR69768

5. thiazole phosphate synthesis
   ATP + L-cysteine + 1-deoxy-D-xylulose 5-phosphate + L-tyrosine → 4-Hydroxy-benzyl alcohol + 4-Methyl-5-(2-phosphoethyl)-thiazole + L-alanine + AMP + Carbon dioxide + Water + proton + Diphosphate  (cytoplasm)
   Genes: unknown genes and (HP908_RS01105 or WP_001147566.1 or HP908_RS04865) and unknown gene and HP908_RS03870 and unknown gene
   MetaNetX MNXR69971

6. Thiamin Pyrophosphokinase (Ec 2.7.6.2)
   ATP + Thiamin → AMP + proton + Thiamine diphosphate  (cytoplasm)
   Genes: HP908_RS06090
   KEGG R00619; MetaNetX MNXR104886

Subsystem: Thiamine metabolism